Exchange and demand reactions in an organism or community that the file does not name
Subsystem of SRR9220446.asm1 (Gibbons-Lab/2021_microbiome_course_data), a genome-scale metabolic model of an organism or community that the file does not name. It holds 439 reactions.

Boundary reactions, cytosol, leaves the system: 2-Octaprenyl-6-hydroxyphenol; P-Cresol; 4-Hydroxy-benzyl alcohol; Heme O C49H56FeN4O5; Lipoate (protein bound); Siroheme.
Boundary reactions, extracellular space, both ways: (R)-Propane-1,2-diol; (S)-Propane-1,2-diol; 1,4-alpha-D-glucan; 1,5-Diaminopentane; 2',3'-Cyclic AMP; 2',3'-Cyclic CMP; 2',3'-Cyclic GMP; 2',3'-Cyclic UMP; 2,3-diaminopropionate; 2,5-diketo-D-gluconate; Meso-2,6-Diaminoheptanedioate; 2-Aminoethylphosphonate; 2-Dehydro-3-deoxy-D-gluconate; 2 Hydroxymethyl phenol; N 2 methyl 3 5 dinitrophenyl 4 methyl 3 5 dinitroaniline; D-Glycerate 2-phosphate; 3,4-Dihydroxyphenylacetaldehyde; N N bis 3 5 dinitrotolyl amine; 3 AMP; 3 CMP; Guanosine 3 phosphate; 3 Hydroxy 4 acetylthiobutanoic acid; 3-hydroxycinnamic acid; 3 Hydroxyphenylacetic acid C8H8O3; 3-(3-hydroxy-phenyl)propionate; 3-Methylbutanoic acid; 3-Oxoadipate; 3-Phospho-D-glycerate; 3 UMP; 4-Aminobutanoate; 4-aminobenzoyl-glutamate; 4-Amino-5-hydroxymethyl-2-methylpyrimidine; 4 Hydroxyphenylacetic acid C8H8O3; 4-Hydroxyphenylacetaldehyde; 4-Hydroxyphenylacetate; 4-Hydroxy-L-threonine; 5-Dehydro-D-gluconate; 5'-deoxyribose; 5-Methylthio-5-deoxy-D-ribulose 1-phosphate; 5-Methylthio-D-ribose; 6 Aminopenicillanic acid; 6 acetylthiohexanoic acid; L-alanine-D-glutamate-meso-2,6-diaminoheptanedioate-D-alanine; L-alanine-D-glutamate-meso-2,6-diaminoheptanedioate; L-alanine-D-glutamate; L-alanine-L-glutamate; Acetate; Acetoacetate; Acetaldehyde; N-Acetyl-D-galactosamine 1-phosphate; N-Acetyl-D-galactosamine; N-Acetyl-D-glucosamine 1-phosphate; N-Acetyl-D-glucosamine; N-Acetyl-D-mannosamine; N-Acetylmuramate; N-Acetylneuraminate; Cis-Aconitate; O-Acetyl-L-serine; R Acetoin; Adenine; Adenosine; Agmatine; Aminoimidazole-riboside; 2-Oxoglutarate; Beta-Alanine; Ala L asp L; Ala L glu L; Ala-L-Thr-L; D-Alanine; L-Alanine; Ala-Gln; Ala-His; Ala-Leu; D-Alanyl-D-alanine; L-alanylglycine; L alaninylhistidine; L alaninylleucine; L alaninylthreonine; L alaninyltryptophan; D-Allose; Allantoin; AMP; N-Acetyl-D-glucosamine(anhydrous)N-Acetylmuramic acid; D Arabinose; L-Arabinose; Arbutin; L-Arginine; L-Ascorbate; L-Asparagine; Arsenite; Arsenate; L-Aspartate; Butyrate (n-C4:0); Butanesulfonate; Butanesulfonate; Benzoate; Calcium; L-Carnosine; Cellobiose; Cys Gly; Choline; N,N'-diacetylchitobiose; Citrate; Chloride; CMP; CO2; Carbon monoxide; Co2+; Coprogen; Coprogen unloaded (no Fe(III)); Creatine cytosol; L-Carnitine; Cytosine; Crotonobetaine; Copper; Cu+; Hydrogen cyanide; Cyanate; D-Cysteine; L-Cysteine; Cytidine; Diacetylchitobiose; Deoxyadenosine; DAMP; Decanoate (n-C10:0); DCMP; Deoxycytidine; Dodecanoate (n-C12:0); DGMP; Deoxyguanosine; Dihydroxyacetone; DIMP C10H12N4O7P; Deoxyinosine; Dimethyl sulfide; Dimethyl sulfoxide; Dopamine; Deoxyribose; DTMP; DUMP; Deoxyuridine; 1-deoxy-D-xylulose; Enterochelin; Ethanolamine; Ethanesulfonate; Ethanesulfonate; Ethanol; D-Fructose 6-phosphate; Flavin adenine dinucleotide oxidized; Formaldehyde; Fe2+.
Boundary reactions, extracellular space, both ways: Iron (Fe3+); Fe(III)dicitrate; 2-3-dihydroxybenzoylserine trimer-Fe-III; Ferric 2,3-dihydroxybenzoylserine; Fe(III)hydroxamate; Fe(III)hydoxamate, unloaded; Ferrypyoverdine P putida KT2440 specific; Fe-enterobactin; Generic ferrioxamine-Fe-III; Ferroxamine minus Fe(3); FMN C17H19N4O9P; Folate; Formate; Formamide; D-Fructose; D-Fructuronate; L-Fucose; Fumarate; D-Glucose 1-phosphate; Sn-Glycero-3-phosphocholine; Sn-Glycero-3-phosphoethanolamine; Glycerophosphoglycerol; Sn-Glycero-3-phospho-1-inositol; Glycerophosphoserine; D-Glucose 6-phosphate; Alpha-D-Galactose 1-phosphate; Beta D-Galactose; D-Galactose; D Galactosamine C6H13NO5; D-Galactarate; D-Galactonate; L-Galactonate; D Galactarate; Galactitol; D-Galacturonate; D-Glucosamine 6-phosphate; D-Glucosamine; GDP; D-Glucose; Alpha D-glucose; D-Gluconate; D-Glucarate; D-Glucuronate 1-phosphate; D-Glucuronate; L-Glutamine; L-Glutamate; Beta-1,3/1,4-glucan (Barley, n=4, Glc beta1->3,4 Glc); Beta-1,3/1,4-glucan (Barley, n=6, Glc beta1->3,4 Glc); Gly asn L; Gly asp L; Gly-Cys; Glycine; Gly-Gln; Gly glu L; Gly-Leu; Gly-Met; Gly-Phe; Gly pro L C7H12N2O3; Gly-Tyr; D-Glyceraldehyde; Glycine betaine; Glycerol 2-phosphate; Glycerol 3-phosphate; (R)-Glycerate; Glycerol; Glycolate; L glycinylglutamine; L glycinylglutamate; Glycylglycine; Glycine-glycine-glutamine tripeptide; L Glycinylmethionine; Glycylphenylalanine; L glycinylserine; GMP; Guanosine; Oxidized glutathione; Reduced glutathione; GTP; Guanine; Hydrogen; Hydrogen peroxide; H2O; Hydrogen sulfide; H+; Bicarbonate; Hexadecanoate (n-C16:0); Hexadecenoate (n-C16:1); Hexanesulfonate; L-Histidine; L histidinylglycine; L histidinylhistidine; L-Homoserine; Heptanoate; Hydroquinone; Hexanoate (n-C6:0); Hypoxanthine; Isobutanol; Isocitrate; L-Idonate; L-Isoleucine; IMP; Indole; Myo-Inositol; Inosine; Isethionic acid; Iron bound extracellular staphyloferrin A; Iron bound extracellular staphyloferrin B; Isethionate; Potassium; D-Lactate; L-Lactate; Lactose; L-Leucine; Leucylleucine; Lipoate; Laminaribiose; Linoleic acid (all cis C18:2) n-6; L-Lysine; Lysine-glutamine-glycine tripeptide; L-Lyxose; M-Xylene; Alpha Methyl D glucoside; D-Malate; L-Malate; Maltose; Maltoheptaose; Maltohexaose; Maltopentaose; Maltotriose; Maltotetraose; D-Mannose 6-phosphate; D-Mannose; 2(alpha-D-Mannosyl)-D-glycerate; Beta Methylglucoside; Melibiose; Methanol; Met L ala L C8H16N2O3S; D-Methionine; L-Methionine; 1-O-methyl-Beta-D-glucuronate; L methionine R oxide; L Methionine S oxide; L-methionine-R-sulfoxide; L-Methionine Sulfoxide; Magnesium; Myo-Inositol hexakisphosphate; S-Methyl-L-methionine; Manganese; D-Mannitol; Molybdate.
Boundary reactions, extracellular space, both ways: Methanesulfonate; (2R,4S)-2-methyl-2,3,3,4-tetrahydroxytetrahydrofuran; Nitrous oxide; Nicotinate; Ammonium; NMN; Nitrite; Nitrate; Nitric oxide; Nonanoate; O2; Superoxide anion; Oxaloacetate; Octadecanoate (n-C18:0); Octadecenoate (n-C18:1); Octanoate (n-C8:0); L Ornithine; Ornithine; Orotate; P-methyltoluene; Phenylacetic acid; Phenylacetaldehyde; Phenylethyl alcohol; Phenethylamine; Penicillin G C16H18N2O4S; Pentanesulfonate; Phosphoenolpyruvate; L-Phenylalanine; 10 Phenyldecanoic acid; 7 Phenylheptanoic acid; 6 Phenylhexanoic acid; Protoheme; 9 Phenylnonanoic acid; 8 Phenyloctanoic acid; 5 phenylvaleric acid; Phosphate; (R)-Pantothenate; Propionate (n-C3:0); Propanal; Phosphonate; Diphosphate; Phenylpropanoate; Phosphonate; L-Proline; L-Prolinylglycine; Proline-histidine-glutamine tripeptide; O-Phospho-L-serine; Pseudouridine; Pentanoate; Putrescine; Petroselaidic acid; Pyridoxamine; Pyridoxal; Pyridoxine; Pyoverdine P putida specific; Pyruvate; Quinate; Alpha-D-Ribose 5-phosphate; Raffinose; D-Ribose; Riboflavin C17H20N4O6; L-Rhamnose; N Ribosylnicotinamide; Sulfur; Salmochelin-S4; Salmochelin-S4-Fe-III; Salicin; D-Sorbitol; Selenate; D-Serine; L-Serine; Serine-glutamine-glycine tripeptide; Siroheme; Shikimate; Selenite; Sulfite; Sulfate; Spermidine; Staphyloferrin A; Staphyloferrin B; Succinate; Sucrose; Sulfoacetate; Sulfoacetate; D-Tagatose; D-tartrate; L-tartrate; Taurine; Thiocyanate; Tetrathionate; Tagatose; Thiamin; L-Threonine; L-Threonine O-3-phosphate; Thymine; Thymidine; Trimethylamine; Trimethylamine N-oxide; 2 4 6 Trinitrotoluene; Toluene; Trehalose; L-Tryptophan; Thiosulfate; Tetradecanoate (n-C14:0); Tetradecenoate (n-C14:1); Trithionate; Tyramine; L-Tyrosine; Phosphotyrosine; UDP-N-acetyl-D-glucosamine; Undecaprenyl diphosphate; Undecaprenyl phosphate; UDP-N-acetyl-D-galactosamine; UDPglucose; UDPgalactose; UDP-D-glucuronate; UMP; Uracil; Urate; Urea; Uridine; Vaccenic acid; D Valine; L-Valine; Xanthine; Xanthosine 5'-phosphate; Xanthosine; Xylotriose; D-Xylose; Xylan (4 backbone units, 1 glcur side chain); Xylobiose; L-Xylulose; Zinc.